One subsystem of bin33_IDBA_re-assembly_contigs.fa_assembly.RAST.mdl (vicru93/Community-scale-metabolic-modelling-in-AD), a genome-scale metabolic model of an organism or community that the file does not name: 6 reactions and 16 genes.
The model file names no subsystems; reactions are grouped by the subsystem or pathway that their identifiers have in BiGG, VMH, KEGG or MetaCyc, so a group may be only a fragment of its pathway.

1. dTTP:alpha-D-glucose-1-phosphate thymidylyltransferase, EC 2.7.7.24
   Glucose-1-phosphate + TTP → PPi + dTDPglucose  (cytosol)
   Genes: bin33_IDBA_re-assembly_contigs.fa_assembly.RAST.CDS.385_mRNA and bin33_IDBA_re-assembly_contigs.fa_assembly.RAST.CDS.537 and bin33_IDBA_re-assembly_contigs.fa_assembly.RAST.CDS.537_mRNA and bin33_IDBA_re-assembly_contigs.fa_assembly.RAST.CDS.385

2. dTDPglucose 4,6-hydro-lyase, EC 4.2.1.46
   dTDPglucose → H2O + dTDP-4-oxo-6-deoxy-D-glucose  (cytosol)
   Genes: bin33_IDBA_re-assembly_contigs.fa_assembly.RAST.CDS.536 and bin33_IDBA_re-assembly_contigs.fa_assembly.RAST.CDS.536_mRNA

3. dTDP-4-dehydro-6-deoxy-D-glucose 3,5-epimerase, EC 5.1.3.13
   dTDP-4-oxo-6-deoxy-D-glucose ⇌ dTDP-4-oxo-L-rhamnose  (cytosol)
   Genes: bin33_IDBA_re-assembly_contigs.fa_assembly.RAST.CDS.535_mRNA and bin33_IDBA_re-assembly_contigs.fa_assembly.RAST.CDS.535

4. dTDP-6-deoxy-L-mannose:NADP+ 4-oxidoreductase, EC 1.1.1.133
   NADP + dTDP-rhamnose ⇌ NADPH + H+ + dTDP-4-oxo-L-rhamnose  (cytosol)
   Genes: bin33_IDBA_re-assembly_contigs.fa_assembly.RAST.CDS.538 and bin33_IDBA_re-assembly_contigs.fa_assembly.RAST.CDS.454_mRNA and bin33_IDBA_re-assembly_contigs.fa_assembly.RAST.CDS.454 and bin33_IDBA_re-assembly_contigs.fa_assembly.RAST.CDS.538_mRNA

5. 1D-myo-Inositol 3-phosphate phosphohydrolase, EC 3.1.3.25
   H2O + Inositol 3-phosphate → Phosphate + L-Inositol  (cytosol)
   Genes: bin33_IDBA_re-assembly_contigs.fa_assembly.RAST.CDS.1022 and bin33_IDBA_re-assembly_contigs.fa_assembly.RAST.CDS.1022_mRNA

6. myo-Inositol:NAD+ 2-oxidoreductase, EC 1.1.1.18
   NAD + L-Inositol ⇌ NADH + H+ + 2-Inosose  (cytosol)
   Genes: bin33_IDBA_re-assembly_contigs.fa_assembly.RAST.CDS.306 and bin33_IDBA_re-assembly_contigs.fa_assembly.RAST.CDS.306_mRNA

Genes: bin33_IDBA_re-assembly_contigs.fa_assembly.RAST.CDS.535_mRNA, bin33_IDBA_re-assembly_contigs.fa_assembly.RAST.CDS.535, bin33_IDBA_re-assembly_contigs.fa_assembly.RAST.CDS.536, bin33_IDBA_re-assembly_contigs.fa_assembly.RAST.CDS.536_mRNA, bin33_IDBA_re-assembly_contigs.fa_assembly.RAST.CDS.306, bin33_IDBA_re-assembly_contigs.fa_assembly.RAST.CDS.306_mRNA, bin33_IDBA_re-assembly_contigs.fa_assembly.RAST.CDS.385_mRNA, bin33_IDBA_re-assembly_contigs.fa_assembly.RAST.CDS.537, bin33_IDBA_re-assembly_contigs.fa_assembly.RAST.CDS.537_mRNA, bin33_IDBA_re-assembly_contigs.fa_assembly.RAST.CDS.385, bin33_IDBA_re-assembly_contigs.fa_assembly.RAST.CDS.1022, bin33_IDBA_re-assembly_contigs.fa_assembly.RAST.CDS.1022_mRNA, bin33_IDBA_re-assembly_contigs.fa_assembly.RAST.CDS.538, bin33_IDBA_re-assembly_contigs.fa_assembly.RAST.CDS.454_mRNA, bin33_IDBA_re-assembly_contigs.fa_assembly.RAST.CDS.454, bin33_IDBA_re-assembly_contigs.fa_assembly.RAST.CDS.538_mRNA

Subsystem: Streptomycin biosynthesis